Pathway: Novobiocin biosynthesis - Rhodovulum sp. MB263
KEGG pathway rhm00401
Organism: Rhodovulum sp. MB263 (Prokaryotes > Bacteria > Alphaproteobacteria > Rhodovulum)
The steps and any description are KEGG's general ones. This genome's genes are matched to them by orthology.
Class: Metabolism > Biosynthesis of other secondary metabolites

Reactions:
* L-Tyrosine <=> 3-(4-Hydroxyphenyl)pyruvate. L-Tyrosine + 2-Oxoglutarate <=> 3-(4-Hydroxyphenyl)pyruvate + L-Glutamate (R00734, EC 2.6.1.1, 2.6.1.57, 2.6.1.9). Catalysed by aspartate aminotransferase: B5V46_18565, B5V46_10315; histidinol-phosphate aminotransferase: B5V46_15590, B5V46_14235; aromatic-amino-acid transaminase: B5V46_01160.
* Prephenate => 3-(4-Hydroxyphenyl)pyruvate. Prephenate + NAD+ <=> 3-(4-Hydroxyphenyl)pyruvate + CO2 + NADH + H+ (R01728, EC 1.3.1.12). Catalysed by cyclohexadieny/prephenate dehydrogenase: B5V46_15585.
